A KEGG organism pathway
Organism: Chondromyces crocatus (Prokaryotes > Bacteria > Myxococcota > Chondromyces)
The steps and any description are KEGG's general ones. This genome's genes are matched to them by orthology.

Reactions:
- trans-Cinnamate => cis-3-(3-Carboxyethenyl)-3,5-cyclohexadiene-1,2-diol. trans-Cinnamate + Oxygen + NADH + H+ <=> cis-3-(3-Carboxyethenyl)-3,5-cyclohexadiene-1,2-diol + NAD+ (R06783, EC 1.14.12.19). Catalysed by 3-phenylpropionate/trans-cinnamate dioxygenase ferredoxin reductase component: CMC5_019520.
- 2-Carboxy-2,5-dihydro-5-oxofuran-2-acetate => 2-Oxo-2,3-dihydrofuran-5-acetate. 2-Carboxy-2,5-dihydro-5-oxofuran-2-acetate <=> 2-Oxo-2,3-dihydrofuran-5-acetate + CO2 (R03470, EC 4.1.1.44). Catalysed by 4-carboxymuconolactone decarboxylase: CMC5_043480.
- epsilon-Caprolactone => 6-Hydroxyhexanoic acid. epsilon-Caprolactone + H2O <=> 6-Hydroxyhexanoic acid (R03751, EC 3.1.1.17). Catalysed by gluconolactonase: CMC5_059530.
- Phenylpropanoate => cis-3-(Carboxy-ethyl)-3,5-cyclo-hexadiene-1,2-diol. Phenylpropanoate + Oxygen + NADH + H+ <=> cis-3-(Carboxy-ethyl)-3,5-cyclo-hexadiene-1,2-diol + NAD+ (R06782, EC 1.14.12.19). Catalysed by 3-phenylpropionate/trans-cinnamate dioxygenase ferredoxin reductase component: CMC5_019520.
- 1-Hydroxymethylnaphthalene => 1-Naphthaldehyde. 1-Hydroxymethylnaphthalene + NAD+ <=> 1-Naphthaldehyde + NADH + H+ (R06917, EC 1.1.1.1). Catalysed by S-(hydroxymethyl)glutathione dehydrogenase / alcohol dehydrogenase: adhP (CMC5_036950); alcohol dehydrogenase, propanol-preferring: adhP (CMC5_053670).
- (2-Naphthyl)methanol => 2-Naphthaldehyde. (2-Naphthyl)methanol + NAD+ <=> 2-Naphthaldehyde + NADH + H+ (R06927, EC 1.1.1.1). Catalysed by S-(hydroxymethyl)glutathione dehydrogenase / alcohol dehydrogenase: adhP; alcohol dehydrogenase, propanol-preferring: adhP.

The pathway described above: Degradation of aromatic compounds - Chondromyces crocatus
KEGG pathway ccro01220
Class: Pathway map

Microorganisms are known to be capable of degrading diverse chemical substances including man-made chemicals in the environment that are mostly aromatic compounds. This diagram illustrates combination patterns of reaction modules for biodegradation of aromatic compounds, consisting of three main types of ring dihydroxylation modules, followed by meta- or ortho-cleavage modules, together with an optional preprocessing module for converting methyl group to carboxyl group on the aromatic ring.
